Membrane bioenergetics in Actinoplanes sp. OR16
Subsystem of Actinoplanes_sp_OR16_lcp (mifne/co-cultivation-metabolic-atlas), a genome-scale metabolic model of Actinoplanes sp. OR16. It holds 4 reactions and 9 genes.
The model file names no subsystems; reactions are grouped by the subsystem or pathway that their identifiers have in BiGG, VMH, KEGG or MetaCyc, so a group may be only a fragment of its pathway.

- FMN C17H19N4O9P + H+ + Nicotinamide adenine dinucleotide phosphate - reduced -> Flavin mononucleotide reduced C17H21N4O9P + Nicotinamide adenine dinucleotide phosphate in the cytosol. FMN reductase  NADPH dependent, no gene assigned. MetaNetX MNXR99608.
- 2 H+ [cytosol] + Menaquinol 7 [cytosol] + 0.5 O2 [cytosol] -> H2O [cytosol] + 2 H+ [extracellular space] + Menaquinone 7 [cytosol]. Menaquinol oxidase  71 protons, encoded by ACTI_51960 or (ACTI_72910 and ACTI_75190). MetaNetX MNXR97037.
- H+ + Menaquinone 7 + Nicotinamide adenine dinucleotide - reduced -> Menaquinol 7 + Nicotinamide adenine dinucleotide in the cytosol. NADH dehydrogenase  Menaquinone 7  no proton, encoded by ACTI_28550 or ACTI_29000 or ACTI_50770. Rhea 35559, 35560; MetaNetX MNXR101871.
- 2 H+ [cytosol] + Menaquinol 7 [cytosol] + Nitrate [cytosol] -> H2O [cytosol] + 2 H+ [extracellular space] + Menaquinone 7 [cytosol] + Nitrite [cytosol]. Nitrate reductase, encoded by ACTI_57040 or (ACTI_22900 and ACTI_57050). MetaNetX MNXR102059.

Genes: ACTI_51960, ACTI_72910, ACTI_75190, ACTI_28550, ACTI_29000, ACTI_50770, ACTI_57040, ACTI_22900, ACTI_57050